Cardiolipin Biosynthesis CL(10:0/12:0/13:0/21:0) (SMP0176472, PW178164)

Organism: Homo sapiens
Category: Metabolite Pathway / Metabolic

Description:
Cardiolipin (CL) is an important component of the inner mitochondrial membrane where it constitutes about 20% of the total lipid composition. It is essential for the optimal function of numerous enzymes that are involved in mitochondrial energy metabolism (Wikipedia). Cardiolipin biosynthesis occurs mainly in the mitochondria, but there also exists an alternative synthesis route for CDP-diacylglycerol that takes place in the endoplasmic reticulum. This second route may supplement this pathway. All membrane-localized enzymes are coloured dark green in the image. First, dihydroxyacetone phosphate (or glycerone phosphate) from glycolysis is used by the cytosolic enzyme glycerol-3-phosphate dehydrogenase [NAD(+)] to synthesize sn-glycerol 3-phosphate. Second, the mitochondrial outer membrane enzyme glycerol-3-phosphate acyltransferase esterifies an acyl-group to the sn-1 position of sn-glycerol 3-phosphate to form 1-acyl-sn-glycerol 3-phosphate (lysophosphatidic acid or LPA). Third, the enzyme 1-acyl-sn-glycerol-3-phosphate acyltransferase converts LPA into phosphatidic acid (PA or 1,2-diacyl-sn-glycerol 3-phosphate) by esterifying an acyl-group to the sn-2 position of the glycerol backbone. PA is then transferred to the inner mitochondrial membrane to continue cardiolipin synthesis. Fourth, magnesium-dependent phosphatidate cytidylyltransferase catalyzes the conversion of PA into CDP-diacylglycerol. Fifth, CDP-diacylglycerol--glycerol-3-phosphate 3-phosphatidyltransferase synthesizes phosphatidylglycerophosphate (PGP). Sixth, phosphatidylglycerophosphatase and protein-tyrosine phosphatase dephosphorylates PGP to form phosphatidylglycerol (PG). Last, cardiolipin synthase catalyzes the synthesis of cardiolipin by transferring a phosphatidyl group from a second CDP-diacylglycerol to PG. It requires a divalent metal cation cofactor.

Proteins:
Glycerol-3-phosphate dehydrogenase [NAD(+)], cytoplasmic (GPD1, P21695); 1-Acyl-sn-glycerol-3-phosphate acyltransferase epsilon (AGPAT5, Q9NUQ2); Phosphatidate cytidylyltransferase 2 (CDS2, O95674); CDP-diacylglycerol--glycerol-3-phosphate 3-phosphatidyltransferase, mitochondrial (PGS1, Q32NB8); Phosphatidylglycerophosphatase and protein-tyrosine phosphatase 1 (PTPMT1, Q8WUK0); Cardiolipin synthase (CRLS1, Q9UJA2); Glycerol-3-phosphate acyltransferase

Genes in the diagram:
GPAM

Metabolites:
CDP-DG(10:0/12:0); Coenzyme A; Cytidine monophosphate; Cytidine triphosphate; Decanoyl-CoA; Dihydroxyacetone phosphate; Glycerol 3-phosphate; Hydrogen Ion; Lauroyl-CoA; LysoPA(10:0/0:0); NAD; NADH; PA(10:0/12:0); PG(16:0/16:0); PGP(10:0/12:0); Phosphate; Pyrophosphate; Water

Reactions among these elements:
1. Dihydroxyacetone phosphate + NADH => Glycerol 3-phosphate + NAD; enzyme: Glycerol-3-phosphate dehydrogenase [NAD(+)], cytoplasmic (GPD1)
2. Decanoyl-CoA + Glycerol 3-phosphate => Coenzyme A + LysoPA(10:0/0:0); enzyme: Glycerol-3-phosphate acyltransferase (GPAM), glycerol-3-phosphate acyltransferase
3. LysoPA(10:0/0:0) + Lauroyl-CoA => Coenzyme A + PA(10:0/12:0); enzyme: 1-Acyl-sn-glycerol-3-phosphate acyltransferase epsilon

References:
PMID 16678169, PMID 21173190, PMID 22409430, PMID 16460752, PMID 24549054, PMID 7772607, PMID 14702039, PMID 17974005